# Fatty acid metabolism - Rhizobium leguminosarum bv. trifolii WSM2304
KEGG pathway rlt01212
Organism: Rhizobium leguminosarum bv. trifolii WSM2304 (Prokaryotes > Bacteria > Alphaproteobacteria > Rhizobium)
The steps and any description are KEGG's general ones. This genome's genes are matched to them by orthology.
Only part of this genome's gene assignments is listed here.
Class: Pathway map

## Fatty acid biosynthesis, elongation (module M00083, complete in this genome)
1) Acetyl-[acyl-carrier protein] + Malonyl-[acyl-carrier protein] => Acetoacetyl-[acp]. Acetyl-[acyl-carrier protein] + Malonyl-[acyl-carrier protein] <=> Acetoacetyl-[acp] + CO2 + Acyl-carrier protein (R04355, EC 2.3.1.179, 2.3.1.41). Catalysed by 3-oxoacyl-[acyl-carrier-protein] synthase I: Rleg2_4057; 3-oxoacyl-[acyl-carrier-protein] synthase II: Rleg2_1059, Rleg2_1755, Rleg2_2114, Rleg2_2115.
2) Acetoacetyl-[acp] => (3R)-3-Hydroxybutanoyl-[acyl-carrier protein]. (3R)-3-Hydroxybutanoyl-[acyl-carrier protein] + NADP+ <=> Acetoacetyl-[acp] + NADPH + H+ (R04533, EC 1.1.1.100). Catalysed by 3-oxoacyl-[acyl-carrier protein] reductase: Rleg2_0719, Rleg2_0941, Rleg2_1057, Rleg2_3099, Rleg2_3641, Rleg2_4846, Rleg2_5170, Rleg2_5878, Rleg2_6280, Rleg2_6281.
3) (3R)-3-Hydroxybutanoyl-[acyl-carrier protein] => But-2-enoyl-[acyl-carrier protein]. (3R)-3-Hydroxybutanoyl-[acyl-carrier protein] <=> But-2-enoyl-[acyl-carrier protein] + H2O (R04428, EC 4.2.1.59). Catalysed by 3-hydroxyacyl-[acyl-carrier protein] dehydratase / trans-2-decenoyl-[acyl-carrier protein] isomerase: Rleg2_4056; 3-hydroxyacyl-[acyl-carrier-protein] dehydratase: Rleg2_1592, Rleg2_2116.
4) But-2-enoyl-[acyl-carrier protein] => Butyryl-[acp]. Butyryl-[acp] + NAD+ <=> But-2-enoyl-[acyl-carrier protein] + NADH + H+ (R04429, EC 1.3.1.9). Catalysed by enoyl-[acyl-carrier protein] reductase I: Rleg2_0591, Rleg2_4058. Alternatively: Butyryl-[acp] + NADP+ <=> But-2-enoyl-[acyl-carrier protein] + NADPH + H+ (R04430, EC 1.3.1.10). Catalysed by enoyl-[acyl-carrier protein] reductase I: Rleg2_0591, Rleg2_4058.
5) Butyryl-[acp] + Malonyl-[acyl-carrier protein] => 3-Oxohexanoyl-[acp]. Butyryl-[acp] + Malonyl-[acyl-carrier protein] <=> 3-Oxohexanoyl-[acp] + CO2 + Acyl-carrier protein (R04952, EC 2.3.1.179, 2.3.1.41). Catalysed by 3-oxoacyl-[acyl-carrier-protein] synthase I: Rleg2_4057; 3-oxoacyl-[acyl-carrier-protein] synthase II: Rleg2_1059, Rleg2_1755, Rleg2_2114, Rleg2_2115.
6) 3-Oxohexanoyl-[acp] => (3R)-3-Hydroxyhexanoyl-[acyl-carrier protein]. (3R)-3-Hydroxyhexanoyl-[acyl-carrier protein] + NADP+ <=> 3-Oxohexanoyl-[acp] + NADPH + H+ (R04953, EC 1.1.1.100). Catalysed by 3-oxoacyl-[acyl-carrier protein] reductase: Rleg2_0719, Rleg2_0941, Rleg2_1057, Rleg2_3099, Rleg2_3641, Rleg2_4846, Rleg2_5170, Rleg2_5878, Rleg2_6280, Rleg2_6281.
7) (3R)-3-Hydroxyhexanoyl-[acyl-carrier protein] => trans-Hex-2-enoyl-[acp]. (3R)-3-Hydroxyhexanoyl-[acyl-carrier protein] <=> trans-Hex-2-enoyl-[acp] + H2O (R04954, EC 4.2.1.59). Catalysed by 3-hydroxyacyl-[acyl-carrier protein] dehydratase / trans-2-decenoyl-[acyl-carrier protein] isomerase: Rleg2_4056; 3-hydroxyacyl-[acyl-carrier-protein] dehydratase: Rleg2_1592, Rleg2_2116.
8) trans-Hex-2-enoyl-[acp] => Hexanoyl-[acp]. Hexanoyl-[acp] + NAD+ <=> trans-Hex-2-enoyl-[acp] + NADH + H+ (R04955, EC 1.3.1.9). Catalysed by enoyl-[acyl-carrier protein] reductase I: Rleg2_0591, Rleg2_4058. Alternatively: Hexanoyl-[acp] + NADP+ <=> trans-Hex-2-enoyl-[acp] + NADPH + H+ (R04956, EC 1.3.1.10). Catalysed by enoyl-[acyl-carrier protein] reductase I: Rleg2_0591, Rleg2_4058.
9) Hexanoyl-[acp] + Malonyl-[acyl-carrier protein] => 3-Oxooctanoyl-[acp]. Hexanoyl-[acp] + Malonyl-[acyl-carrier protein] <=> 3-Oxooctanoyl-[acp] + CO2 + Acyl-carrier protein (R04957, EC 2.3.1.179, 2.3.1.41). Catalysed by 3-oxoacyl-[acyl-carrier-protein] synthase I: Rleg2_4057; 3-oxoacyl-[acyl-carrier-protein] synthase II: Rleg2_1059, Rleg2_1755, Rleg2_2114, Rleg2_2115.
10) 3-Oxooctanoyl-[acp] => (3R)-3-Hydroxyoctanoyl-[acyl-carrier protein]. (3R)-3-Hydroxyoctanoyl-[acyl-carrier protein] + NADP+ <=> 3-Oxooctanoyl-[acp] + NADPH + H+ (R04536, EC 1.1.1.100). Catalysed by 3-oxoacyl-[acyl-carrier protein] reductase: Rleg2_0719, Rleg2_0941, Rleg2_1057, Rleg2_3099, Rleg2_3641, Rleg2_4846, Rleg2_5170, Rleg2_5878, Rleg2_6280, Rleg2_6281.
11) (3R)-3-Hydroxyoctanoyl-[acyl-carrier protein] => trans-Oct-2-enoyl-[acp]. (3R)-3-Hydroxyoctanoyl-[acyl-carrier protein] <=> trans-Oct-2-enoyl-[acp] + H2O (R04537, EC 4.2.1.59). Catalysed by 3-hydroxyacyl-[acyl-carrier protein] dehydratase / trans-2-decenoyl-[acyl-carrier protein] isomerase: Rleg2_4056; 3-hydroxyacyl-[acyl-carrier-protein] dehydratase: Rleg2_1592, Rleg2_2116.
12) trans-Oct-2-enoyl-[acp] => Octanoyl-[acp]. Octanoyl-[acp] + NAD+ <=> trans-Oct-2-enoyl-[acp] + NADH + H+ (R04958, EC 1.3.1.9). Catalysed by enoyl-[acyl-carrier protein] reductase I: Rleg2_0591, Rleg2_4058. Alternatively: Octanoyl-[acp] + NADP+ <=> trans-Oct-2-enoyl-[acp] + NADPH + H+ (R04959, EC 1.3.1.10). Catalysed by enoyl-[acyl-carrier protein] reductase I: Rleg2_0591, Rleg2_4058.
13) Octanoyl-[acp] + Malonyl-[acyl-carrier protein] => 3-Oxodecanoyl-[acp]. Octanoyl-[acp] + Malonyl-[acyl-carrier protein] <=> 3-Oxodecanoyl-[acp] + CO2 + Acyl-carrier protein (R04960, EC 2.3.1.179, 2.3.1.41). Catalysed by 3-oxoacyl-[acyl-carrier-protein] synthase I: Rleg2_4057; 3-oxoacyl-[acyl-carrier-protein] synthase II: Rleg2_1059, Rleg2_1755, Rleg2_2114, Rleg2_2115.
14) 3-Oxodecanoyl-[acp] => (3R)-3-Hydroxydecanoyl-[acyl-carrier protein]. (3R)-3-Hydroxydecanoyl-[acyl-carrier protein] + NADP+ <=> 3-Oxodecanoyl-[acp] + NADPH (R04534, EC 1.1.1.100). Catalysed by 3-oxoacyl-[acyl-carrier protein] reductase: Rleg2_0719, Rleg2_0941, Rleg2_1057, Rleg2_3099, Rleg2_3641, Rleg2_4846, Rleg2_5170, Rleg2_5878, Rleg2_6280, Rleg2_6281.
15) (3R)-3-Hydroxydecanoyl-[acyl-carrier protein] => trans-Dec-2-enoyl-[acp]. (3R)-3-Hydroxydecanoyl-[acyl-carrier protein] <=> trans-Dec-2-enoyl-[acp] + H2O (R04535, EC 4.2.1.59). Catalysed by 3-hydroxyacyl-[acyl-carrier protein] dehydratase / trans-2-decenoyl-[acyl-carrier protein] isomerase: Rleg2_4056; 3-hydroxyacyl-[acyl-carrier-protein] dehydratase: Rleg2_1592, Rleg2_2116.
16) trans-Dec-2-enoyl-[acp] => Decanoyl-[acp]. Decanoyl-[acp] + NAD+ <=> trans-Dec-2-enoyl-[acp] + NADH + H+ (R04961, EC 1.3.1.9). Catalysed by enoyl-[acyl-carrier protein] reductase I: Rleg2_0591, Rleg2_4058. Alternatively: Decanoyl-[acp] + NADP+ <=> trans-Dec-2-enoyl-[acp] + NADPH + H+ (R04962, EC 1.3.1.10). Catalysed by enoyl-[acyl-carrier protein] reductase I: Rleg2_0591, Rleg2_4058.
17) Decanoyl-[acp] + Malonyl-[acyl-carrier protein] => 3-Oxododecanoyl-[acp]. Decanoyl-[acp] + Malonyl-[acyl-carrier protein] <=> 3-Oxododecanoyl-[acp] + CO2 + Acyl-carrier protein (R04963, EC 2.3.1.179, 2.3.1.41). Catalysed by 3-oxoacyl-[acyl-carrier-protein] synthase I: Rleg2_4057; 3-oxoacyl-[acyl-carrier-protein] synthase II: Rleg2_1059, Rleg2_1755, Rleg2_2114, Rleg2_2115.
18) 3-Oxododecanoyl-[acp] => (3R)-3-Hydroxydodecanoyl-[acyl-carrier protein]. (3R)-3-Hydroxydodecanoyl-[acyl-carrier protein] + NADP+ <=> 3-Oxododecanoyl-[acp] + NADPH + H+ (R04964, EC 1.1.1.100). Catalysed by 3-oxoacyl-[acyl-carrier protein] reductase: Rleg2_0719, Rleg2_0941, Rleg2_1057, Rleg2_3099, Rleg2_3641, Rleg2_4846, Rleg2_5170, Rleg2_5878, Rleg2_6280, Rleg2_6281.
19) (3R)-3-Hydroxydodecanoyl-[acyl-carrier protein] => trans-Dodec-2-enoyl-[acp]. (3R)-3-Hydroxydodecanoyl-[acyl-carrier protein] <=> trans-Dodec-2-enoyl-[acp] + H2O (R04965, EC 4.2.1.59). Catalysed by 3-hydroxyacyl-[acyl-carrier protein] dehydratase / trans-2-decenoyl-[acyl-carrier protein] isomerase: Rleg2_4056; 3-hydroxyacyl-[acyl-carrier-protein] dehydratase: Rleg2_1592, Rleg2_2116.
20) trans-Dodec-2-enoyl-[acp] => Dodecanoyl-[acyl-carrier protein]. Dodecanoyl-[acyl-carrier protein] + NAD+ <=> trans-Dodec-2-enoyl-[acp] + NADH + H+ (R04724, EC 1.3.1.9). Catalysed by enoyl-[acyl-carrier protein] reductase I: Rleg2_0591, Rleg2_4058. Alternatively: Dodecanoyl-[acyl-carrier protein] + NADP+ <=> trans-Dodec-2-enoyl-[acp] + NADPH + H+ (R04725, EC 1.3.1.10). Catalysed by enoyl-[acyl-carrier protein] reductase I: Rleg2_0591, Rleg2_4058.
21) Dodecanoyl-[acyl-carrier protein] + Malonyl-[acyl-carrier protein] => 3-Oxotetradecanoyl-[acp]. Dodecanoyl-[acyl-carrier protein] + Malonyl-[acyl-carrier protein] <=> 3-Oxotetradecanoyl-[acp] + CO2 + Acyl-carrier protein (R04726, EC 2.3.1.179, 2.3.1.41). Catalysed by 3-oxoacyl-[acyl-carrier-protein] synthase I: Rleg2_4057; 3-oxoacyl-[acyl-carrier-protein] synthase II: Rleg2_1059, Rleg2_1755, Rleg2_2114, Rleg2_2115.
22) 3-Oxotetradecanoyl-[acp] => (3R)-3-Hydroxytetradecanoyl-[acyl-carrier protein]. (3R)-3-Hydroxytetradecanoyl-[acyl-carrier protein] + NADP+ <=> 3-Oxotetradecanoyl-[acp] + NADPH + H+ (R04566, EC 1.1.1.100). Catalysed by 3-oxoacyl-[acyl-carrier protein] reductase: Rleg2_0719, Rleg2_0941, Rleg2_1057, Rleg2_3099, Rleg2_3641, Rleg2_4846, Rleg2_5170, Rleg2_5878, Rleg2_6280, Rleg2_6281.
23) (3R)-3-Hydroxytetradecanoyl-[acyl-carrier protein] => trans-Tetradec-2-enoyl-[acp]. (3R)-3-Hydroxytetradecanoyl-[acyl-carrier protein] <=> trans-Tetradec-2-enoyl-[acp] + H2O (R04568, EC 4.2.1.59). Catalysed by 3-hydroxyacyl-[acyl-carrier protein] dehydratase / trans-2-decenoyl-[acyl-carrier protein] isomerase: Rleg2_4056; 3-hydroxyacyl-[acyl-carrier-protein] dehydratase: Rleg2_1592, Rleg2_2116.
24) trans-Tetradec-2-enoyl-[acp] => Tetradecanoyl-[acp]. Tetradecanoyl-[acp] + NAD+ <=> trans-Tetradec-2-enoyl-[acp] + NADH + H+ (R04966, EC 1.3.1.9). Catalysed by enoyl-[acyl-carrier protein] reductase I: Rleg2_0591, Rleg2_4058. Alternatively: Tetradecanoyl-[acp] + NADP+ <=> trans-Tetradec-2-enoyl-[acp] + NADPH + H+ (R04967, EC 1.3.1.10). Catalysed by enoyl-[acyl-carrier protein] reductase I: Rleg2_0591, Rleg2_4058.
25) Tetradecanoyl-[acp] + Malonyl-[acyl-carrier protein] => 3-Oxohexadecanoyl-[acp]. Tetradecanoyl-[acp] + Malonyl-[acyl-carrier protein] <=> 3-Oxohexadecanoyl-[acp] + CO2 + Acyl-carrier protein (R04968, EC 2.3.1.179, 2.3.1.41). Catalysed by 3-oxoacyl-[acyl-carrier-protein] synthase I: Rleg2_4057; 3-oxoacyl-[acyl-carrier-protein] synthase II: Rleg2_1059, Rleg2_1755, Rleg2_2114, Rleg2_2115.
26) 3-Oxohexadecanoyl-[acp] => (3R)-3-Hydroxypalmitoyl-[acyl-carrier protein]. (3R)-3-Hydroxypalmitoyl-[acyl-carrier protein] + NADP+ <=> 3-Oxohexadecanoyl-[acp] + NADPH + H+ (R04543, EC 1.1.1.100). Catalysed by 3-oxoacyl-[acyl-carrier protein] reductase: Rleg2_0719, Rleg2_0941, Rleg2_1057, Rleg2_3099, Rleg2_3641, Rleg2_4846, Rleg2_5170, Rleg2_5878, Rleg2_6280, Rleg2_6281.
27) (3R)-3-Hydroxypalmitoyl-[acyl-carrier protein] => trans-Hexadec-2-enoyl-[acp]. (3R)-3-Hydroxypalmitoyl-[acyl-carrier protein] <=> trans-Hexadec-2-enoyl-[acp] + H2O (R04544, EC 4.2.1.59). Catalysed by 3-hydroxyacyl-[acyl-carrier protein] dehydratase / trans-2-decenoyl-[acyl-carrier protein] isomerase: Rleg2_4056; 3-hydroxyacyl-[acyl-carrier-protein] dehydratase: Rleg2_1592, Rleg2_2116.
28) trans-Hexadec-2-enoyl-[acp] => Hexadecanoyl-[acp]. Hexadecanoyl-[acp] + NAD+ <=> trans-Hexadec-2-enoyl-[acp] + NADH + H+ (R04969, EC 1.3.1.9). Catalysed by enoyl-[acyl-carrier protein] reductase I: Rleg2_0591, Rleg2_4058. Alternatively: Hexadecanoyl-[acp] + NADP+ <=> trans-Hexadec-2-enoyl-[acp] + NADPH + H+ (R04970, EC 1.3.1.10). Catalysed by enoyl-[acyl-carrier protein] reductase I: Rleg2_0591, Rleg2_4058.

## Fatty acid biosynthesis, initiation (module M00082, complete in this genome)
1) Acetyl-CoA => Malonyl-CoA. ATP + Acetyl-CoA + HCO3- <=> ADP + Orthophosphate + Malonyl-CoA (R00742, EC 6.4.1.2). Catalysed by acetyl-CoA carboxylase, biotin carboxylase subunit: Rleg2_1536, Rleg2_4556; acetyl-CoA carboxylase carboxyl transferase subunit alpha: Rleg2_3599; acetyl-CoA carboxylase carboxyl transferase subunit beta: Rleg2_3956; acetyl-CoA carboxylase biotin carboxyl carrier protein: Rleg2_1537, Rleg2_4557.
2) Malonyl-CoA => Malonyl-[acyl-carrier protein]. Malonyl-CoA + Acyl-carrier protein <=> CoA + Malonyl-[acyl-carrier protein] (R01626, EC 2.3.1.39). Catalysed by [acyl-carrier-protein] S-malonyltransferase: Rleg2_1056.
3) From the substrate of step 1: Acetyl-CoA => Acetyl-[acyl-carrier protein]. Reaction R01624.
4) Acetyl-[acyl-carrier protein] + Malonyl-[acyl-carrier protein] => Acetoacetyl-[acp]. Reaction R04355 (Rleg2_4057, Rleg2_1059, Rleg2_1755, Rleg2_2114, Rleg2_2115), as in step 1 of module M00083.
- Alternative to steps 3-4: Acetyl-CoA + Malonyl-[acyl-carrier protein] => Acetoacetyl-[acp]. Acetyl-CoA + Malonyl-[acyl-carrier protein] <=> Acetoacetyl-[acp] + CoA + CO2 (R10707, EC 2.3.1.180). Catalysed by 3-oxoacyl-[acyl-carrier-protein] synthase III: Rleg2_1197.

## beta-Oxidation (module M00087, partly present)
1) Palmitoyl-CoA => trans-Hexadec-2-enoyl-CoA. Palmitoyl-CoA + FAD <=> trans-Hexadec-2-enoyl-CoA + FADH2 (R01279, EC 1.3.8.7). Catalysed by acyl-CoA dehydrogenase: Rleg2_3795, Rleg2_4494.
2) trans-Hexadec-2-enoyl-CoA <=> (S)-3-Hydroxyhexadecanoyl-CoA. (S)-3-Hydroxyhexadecanoyl-CoA <=> trans-Hexadec-2-enoyl-CoA + H2O (R04738, EC 4.2.1.17). Catalysed by enoyl-CoA hydratase: Rleg2_4369; 3-hydroxyacyl-CoA dehydrogenase / enoyl-CoA hydratase / 3-hydroxybutyryl-CoA epimerase: Rleg2_0216.
3) (S)-3-Hydroxyhexadecanoyl-CoA <=> 3-Oxopalmitoyl-CoA. (S)-3-Hydroxyhexadecanoyl-CoA + NAD+ <=> 3-Oxopalmitoyl-CoA + NADH + H+ (R04737, EC 1.1.1.35). Catalysed by 3-hydroxyacyl-CoA dehydrogenase / enoyl-CoA hydratase / 3-hydroxybutyryl-CoA epimerase: Rleg2_0216.
4) 3-Oxopalmitoyl-CoA <=> Tetradecanoyl-CoA + Acetyl-CoA. Reaction R03991.
5) Tetradecanoyl-CoA => trans-Tetradec-2-enoyl-CoA. Tetradecanoyl-CoA + FAD <=> trans-Tetradec-2-enoyl-CoA + FADH2 (R03990, EC 1.3.8.7). Catalysed by acyl-CoA dehydrogenase: Rleg2_3795, Rleg2_4494.
6) trans-Tetradec-2-enoyl-CoA <=> (S)-3-Hydroxytetradecanoyl-CoA. (S)-3-Hydroxytetradecanoyl-CoA <=> trans-Tetradec-2-enoyl-CoA + H2O (R04740, EC 4.2.1.17). Catalysed by enoyl-CoA hydratase: Rleg2_4369; 3-hydroxyacyl-CoA dehydrogenase / enoyl-CoA hydratase / 3-hydroxybutyryl-CoA epimerase: Rleg2_0216.
7) (S)-3-Hydroxytetradecanoyl-CoA <=> 3-Oxotetradecanoyl-CoA. (S)-3-Hydroxytetradecanoyl-CoA + NAD+ <=> 3-Oxotetradecanoyl-CoA + NADH (R04739, EC 1.1.1.35). Catalysed by 3-hydroxyacyl-CoA dehydrogenase / enoyl-CoA hydratase / 3-hydroxybutyryl-CoA epimerase: Rleg2_0216.
8) 3-Oxotetradecanoyl-CoA <=> Lauroyl-CoA + Acetyl-CoA. Reaction R03858.
9) Lauroyl-CoA => 2-trans-Dodecenoyl-CoA. Lauroyl-CoA + FAD <=> 2-trans-Dodecenoyl-CoA + FADH2 (R03857, EC 1.3.8.7). Catalysed by acyl-CoA dehydrogenase: Rleg2_3795, Rleg2_4494.
10) 2-trans-Dodecenoyl-CoA <=> (S)-3-Hydroxydodecanoyl-CoA. (S)-3-Hydroxydodecanoyl-CoA <=> 2-trans-Dodecenoyl-CoA + H2O (R04170, EC 4.2.1.17). Catalysed by enoyl-CoA hydratase: Rleg2_4369; 3-hydroxyacyl-CoA dehydrogenase / enoyl-CoA hydratase / 3-hydroxybutyryl-CoA epimerase: Rleg2_0216.
11) (S)-3-Hydroxydodecanoyl-CoA <=> 3-Oxododecanoyl-CoA. (S)-3-Hydroxydodecanoyl-CoA + NAD+ <=> 3-Oxododecanoyl-CoA + NADH + H+ (R04741, EC 1.1.1.35). Catalysed by 3-hydroxyacyl-CoA dehydrogenase / enoyl-CoA hydratase / 3-hydroxybutyryl-CoA epimerase: Rleg2_0216.
12) 3-Oxododecanoyl-CoA <=> Decanoyl-CoA + Acetyl-CoA. Reaction R04742.
13) Decanoyl-CoA => trans-Dec-2-enoyl-CoA. Decanoyl-CoA + FAD <=> trans-Dec-2-enoyl-CoA + FADH2 (R04754, EC 1.3.8.7). Catalysed by acyl-CoA dehydrogenase: Rleg2_3795, Rleg2_4494.
14) trans-Dec-2-enoyl-CoA <=> (S)-Hydroxydecanoyl-CoA. (S)-Hydroxydecanoyl-CoA <=> trans-Dec-2-enoyl-CoA + H2O (R04744, EC 4.2.1.17). Catalysed by enoyl-CoA hydratase: Rleg2_4369; 3-hydroxyacyl-CoA dehydrogenase / enoyl-CoA hydratase / 3-hydroxybutyryl-CoA epimerase: Rleg2_0216.
15) (S)-Hydroxydecanoyl-CoA <=> 3-Oxodecanoyl-CoA. Reaction R04743.
16) 3-Oxodecanoyl-CoA <=> Octanoyl-CoA + Acetyl-CoA. Reaction R03778.
17) Octanoyl-CoA => trans-Oct-2-enoyl-CoA. Octanoyl-CoA + FAD <=> trans-Oct-2-enoyl-CoA + FADH2 (R03777, EC 1.3.8.7). Catalysed by acyl-CoA dehydrogenase: Rleg2_3795, Rleg2_4494.
18) trans-Oct-2-enoyl-CoA <=> (S)-3-Hydroxyoctanoyl-CoA. (S)-3-Hydroxyoctanoyl-CoA <=> trans-Oct-2-enoyl-CoA + H2O (R04746, EC 4.2.1.17). Catalysed by enoyl-CoA hydratase: Rleg2_4369; 3-hydroxyacyl-CoA dehydrogenase / enoyl-CoA hydratase / 3-hydroxybutyryl-CoA epimerase: Rleg2_0216.
19) (S)-3-Hydroxyoctanoyl-CoA <=> 3-Oxooctanoyl-CoA. (S)-3-Hydroxyoctanoyl-CoA + NAD+ <=> 3-Oxooctanoyl-CoA + NADH + H+ (R04745, EC 1.1.1.35). Catalysed by 3-hydroxyacyl-CoA dehydrogenase / enoyl-CoA hydratase / 3-hydroxybutyryl-CoA epimerase: Rleg2_0216.
20) 3-Oxooctanoyl-CoA <=> Hexanoyl-CoA + Acetyl-CoA. Reaction R04747.
21) Hexanoyl-CoA => trans-Hex-2-enoyl-CoA. Hexanoyl-CoA + FAD <=> trans-Hex-2-enoyl-CoA + FADH2 (R04751, EC 1.3.8.1, 1.3.8.7). Catalysed by butyryl-CoA dehydrogenase: Rleg2_4384; acyl-CoA dehydrogenase: Rleg2_3795, Rleg2_4494.
22) trans-Hex-2-enoyl-CoA <=> (S)-Hydroxyhexanoyl-CoA. (S)-Hydroxyhexanoyl-CoA <=> trans-Hex-2-enoyl-CoA + H2O (R04749, EC 4.2.1.17). Catalysed by enoyl-CoA hydratase: Rleg2_4369; 3-hydroxyacyl-CoA dehydrogenase / enoyl-CoA hydratase / 3-hydroxybutyryl-CoA epimerase: Rleg2_0216.
23) (S)-Hydroxyhexanoyl-CoA <=> 3-Oxohexanoyl-CoA. (S)-Hydroxyhexanoyl-CoA + NAD+ <=> 3-Oxohexanoyl-CoA + NADH + H+ (R04748, EC 1.1.1.35). Catalysed by 3-hydroxyacyl-CoA dehydrogenase / enoyl-CoA hydratase / 3-hydroxybutyryl-CoA epimerase: Rleg2_0216.
24) 3-Oxohexanoyl-CoA <=> Butanoyl-CoA + Acetyl-CoA. Acetyl-CoA + Butanoyl-CoA <=> CoA + 3-Oxohexanoyl-CoA (R01177, EC 2.3.1.9). Catalysed by acetyl-CoA C-acetyltransferase: Rleg2_0214, Rleg2_3822, Rleg2_4383, Rleg2_4676, Rleg2_6077, Rleg2_6128.
25) Butanoyl-CoA <=> Crotonoyl-CoA. Butanoyl-CoA + FAD <=> FADH2 + Crotonoyl-CoA (R01175, EC 1.3.8.1, 1.3.8.7). Catalysed by butyryl-CoA dehydrogenase: Rleg2_4384; acyl-CoA dehydrogenase: Rleg2_3795, Rleg2_4494.
26) Crotonoyl-CoA <=> (S)-3-Hydroxybutanoyl-CoA. (S)-3-Hydroxybutanoyl-CoA <=> Crotonoyl-CoA + H2O (R03026, EC 4.2.1.17). Catalysed by enoyl-CoA hydratase: Rleg2_4369; 3-hydroxyacyl-CoA dehydrogenase / enoyl-CoA hydratase / 3-hydroxybutyryl-CoA epimerase: Rleg2_0216.
27) (S)-3-Hydroxybutanoyl-CoA <=> Acetoacetyl-CoA. (S)-3-Hydroxybutanoyl-CoA + NAD+ <=> Acetoacetyl-CoA + NADH + H+ (R01975, EC 1.1.1.35). Catalysed by 3-hydroxyacyl-CoA dehydrogenase / enoyl-CoA hydratase / 3-hydroxybutyryl-CoA epimerase: Rleg2_0216.
28) Acetoacetyl-CoA <=> Acetyl-CoA. 2 Acetyl-CoA <=> CoA + Acetoacetyl-CoA (R00238, EC 2.3.1.9). Catalysed by acetyl-CoA C-acetyltransferase: Rleg2_0214, Rleg2_3822, Rleg2_4383, Rleg2_4676, Rleg2_6077, Rleg2_6128.

## Further reactions
- Hexadecanoic acid => Palmitoyl-CoA. ATP + Hexadecanoic acid + CoA <=> AMP + Palmitoyl-CoA + Diphosphate (R01280, EC 6.2.1.3). Catalysed by long-chain-fatty-acid---CoA ligase: Rleg2_0138, Rleg2_6098, Rleg2_6285.
- Hexadecanoyl-[acp] => 3-Oxostearoyl-[acp]. Hexadecanoyl-[acp] + Malonyl-[acyl-carrier protein] <=> 3-Oxostearoyl-[acp] + Acyl-carrier protein + CO2 (R07762, EC 2.3.1.179, 2.3.1.41). Catalysed by 3-oxoacyl-[acyl-carrier-protein] synthase I: Rleg2_4057; 3-oxoacyl-[acyl-carrier-protein] synthase II: Rleg2_1059, Rleg2_1755, Rleg2_2114, Rleg2_2115.
- 3-Oxostearoyl-[acp] => (3R)-3-Hydroxyoctadecanoyl-[acyl-carrier protein]. 3-Oxostearoyl-[acp] + NADPH + H+ <=> (3R)-3-Hydroxyoctadecanoyl-[acyl-carrier protein] + NADP+ (R07763, EC 1.1.1.100). Catalysed by 3-oxoacyl-[acyl-carrier protein] reductase: Rleg2_0719, Rleg2_0941, Rleg2_1057, Rleg2_3099, Rleg2_3641, Rleg2_4846, Rleg2_5170, Rleg2_5878, Rleg2_6280, Rleg2_6281.
- (3R)-3-Hydroxyoctadecanoyl-[acyl-carrier protein] => (2E)-Octadecenoyl-[acp]. (3R)-3-Hydroxyoctadecanoyl-[acyl-carrier protein] <=> (2E)-Octadecenoyl-[acp] + H2O (R07764, EC 2.3.1.-, 4.2.1.-). Catalysed by 3-hydroxyacyl-[acyl-carrier-protein] dehydratase: Rleg2_1592, Rleg2_2116.
- (2E)-Octadecenoyl-[acp] => Octadecanoyl-[acyl-carrier protein]. (2E)-Octadecenoyl-[acp] + NADH + H+ <=> Octadecanoyl-[acyl-carrier protein] + NAD+ (R07765, EC 1.3.1.9). Catalysed by enoyl-[acyl-carrier protein] reductase I: Rleg2_0591, Rleg2_4058.

## Modules complete in this genome
- beta-Oxidation, acyl-CoA synthesis (M00086)
- Fatty acid biosynthesis, initiation (M00082)
- Fatty acid biosynthesis, elongation (M00083)

## Related pathways
- Citrate cycle (TCA cycle)
